EMBL GEMs Sphingomonas phyllosphaerae 5 2: Fructose and mannose metabolism
Organism: Sphingomonas phyllosphaerae 5 2
3 reactions and 2 genes.
The model file names no subsystems; reactions are grouped by the subsystem or pathway that their identifiers have in BiGG, VMH, KEGG or MetaCyc, so a group may be only a fragment of its pathway.

reaction | equation | compartment | EC | gene rule | PMID
FBA2: D Fructose 1 phosphate D glyceraldehyde 3 phosphate lyase | D-Fructose 1-phosphate ⇌ Dihydroxyacetone phosphate + D-Glyceraldehyde | cytosol | 4.1.2.13 | - | -
MAN1PT: Mannose 1 phosphate guanylyltransferase | GTP + H+ + D-Mannose 1-phosphate → GDP-D-mannose + Diphosphate | cytosol | 2.7.7.13 | WP_022686297.1 | -
SBTD_D2: D sorbitol dehydrogenase  D fructose producing | NAD+ + D-Sorbitol → D-Fructose + H+ + NADH | cytosol | 1.1.1.15 | WP_022685556.1 | -

Genes: WP_022686297.1, WP_022685556.1